Amino Acid Metabolism in Alistipes shahii WAL 8301
Subsystem of EMBL GEMs Alistipes shahii WAL 8301, a genome-scale metabolic model of Alistipes shahii WAL 8301. It holds 7 reactions and 4 genes.
The model file names no subsystems; reactions are grouped by the subsystem or pathway that their identifiers have in BiGG, VMH, KEGG or MetaCyc, so a group may be only a fragment of its pathway.

reaction | equation | compartment | EC | gene rule | PMID
ALAD_L: L-alanine dehydrogenase | L-Alanine + H2O + NAD+ -> H+ + NADH + Ammonium + Pyruvate | cytosol | 1.4.1.1 | ald | -
CSPMDDH: Carboxyspermidine dehydrogenase | L-Aspartate 4-semialdehyde + H+ + NADPH + Putrescine -> H2O + NADP+ + Carboxyspermidine | cytosol | 1.5.1.43 | NQ492_RS14730 | -
CSPMDDC: Carboxynorspermidine decarboxylase | H+ + Carboxyspermidine -> CO2 + Spermidine | cytosol | 4.1.1.96 | nspC | -
PACCOAL2: Phenylacetate-CoA ligase (hydroxyphenylacetate) | ATP + CoA + 4-Hydroxyphenylacetate -> AMP + Diphosphate + 4 Hydroxyphenylacetyl CoA C29H42N7O18P3S | cytosol | 6.2.1.- | - | -
PACCOAL3: Phenylacetate-CoA ligase (indoleacetate) | ATP + CoA + Indole 3 acetate -> AMP + Diphosphate + S-2-(indol-3-yl)acetyl-CoA | cytosol | - | - | -
PLPS: Pyridoxal-5-phosphate synthase | Glyceraldehyde 3-phosphate + L-Glutamine + Alpha-D-Ribose 5-phosphate -> L-Glutamate + H+ + 3 H2O + Phosphate + Pyridoxal 5'-phosphate | cytosol | - | - | -
ORNTAC: Ornithine transacetylase | N2-Acetyl-L-ornithine + L-Glutamate <-> N-Acetyl-L-glutamate + Ornithine | cytosol | 2.3.1.35 | NQ492_RS10815 | -